One subsystem of GCA_013009555.1 (dienerlab/2026_strain_course), a genome-scale metabolic model of an organism or community that the file does not name: 7 reactions and 2 genes.

1. D-glucose aldose-ketose-isomerase, EC 5.3.1.5
   D-Glucose ⇌ D-Fructose  (cytosol)
   Genes: CP046176_1_2986

2. D-glucose aldose-ketose-isomerase, EC 5.3.1.5
   beta-D-Glucose ⇌ D-Fructose  (cytosol)
   Genes: CP046176_1_2986

3. alpha-D-Glucose aldose-ketose-isomerase, EC 5.3.1.5
   ALPHA-D-GLUCOSE ⇌ D-Fructose  (cytosol)
   Genes: CP046176_1_2986

4. D-xylose aldose-ketose-isomerase, EC 5.3.1.5
   Xylose ⇌ D-Lyxulose  (cytosol)
   Genes: CP046176_1_2986

5. ATP:D-xylulose 5-phosphotransferase, EC 2.7.1.17
   ATP + D-Lyxulose → H+ + ADP + D-Xylulose5-phosphate  (cytosol)
   Genes: CP046176_1_2987

6. D-xylose aldose-ketose-isomerase, EC 5.3.1.5
   alpha-D-Xylose ⇌ D-Lyxulose  (cytosol)
   Genes: CP046176_1_2986

7. D-xylose aldose-ketose-isomerase, EC 5.3.1.5
   beta-D-Xylose ⇌ D-Lyxulose  (cytosol)
   Genes: CP046176_1_2986

Genes: CP046176_1_2986, CP046176_1_2987

Subsystem: D-xylose degradation I